One subsystem of 2020964.0 (lanl/friendlyNets), a genome-scale metabolic model of Bifidobacterium margollesii: 3 reactions and 12 genes.
The model file names no subsystems; reactions are grouped by the subsystem or pathway that their identifiers have in BiGG, VMH, KEGG or MetaCyc, so a group may be only a fragment of its pathway.

reaction | equation | compartment | EC | gene rule | PMID
acetaldehyde:NAD+ oxidoreductase (CoA-acetylating) | Acetaldehyde + NAD + CoA <-> NADH + Acetyl-CoA + H+ | cytosol | 1.2.1.10 | WP_207763357.1 or WP_101615866.1 or WP_101615127.1 or WP_101617612.1 or WP_101615127.1 | -
(S)-3-hydroxyacyl-CoA:NAD+ oxidoreductase | (3S)-3-Hydroxyadipyl-CoA + NAD + 4 H+ <-> 3-Oxoadipyl-CoA + NADH | cytosol | 1.1.1.157, 1.1.1.35 | WP_101618191.1 | -
L-Phenylalanine:2-oxoglutarate aminotransferase | 2-Oxoglutarate + L-Phenylalanine <-> L-Glutamate + Phenylpyruvate | cytosol | 2.6.1.1, 2.6.1.5, 2.6.1.57 | WP_101614991.1 or WP_101614475.1 or WP_165782767.1 or WP_101614991.1 or WP_133124931.1 or WP_101614831.1 or WP_101615953.1 or WP_101615443.1 | -

Genes: WP_207763357.1, WP_101615866.1, WP_101615127.1, WP_101617612.1, WP_101618191.1, WP_101614991.1, WP_101614475.1, WP_165782767.1, WP_133124931.1, WP_101614831.1, WP_101615953.1, WP_101615443.1

Subsystem: Phenylalanine metabolism